Glycosphingolipid biosynthesis - ganglio series in Spirosoma linguale (strain ATCC 33905 / DSM 74 / LMG 10896)
Subsystem of Path2Models BMID000000141230, a genome-scale metabolic model of Spirosoma linguale (strain ATCC 33905 / DSM 74 / LMG 10896). It holds 2 reactions and 6 genes.
The model assigns no subsystems; reactions are grouped by the KEGG pathway of their KEGG reaction, so a group may be only a fragment of its pathway. Arrows are two-way because the pipeline did not curate directions.

reaction | equation | compartment | EC | gene rule | PMID
MNXR56880_i: (N-Acetylneuraminyl)-galactosylglucosylceramide N-acetylgalactosaminyltransferase | H(+) + UDP + beta-D-GalNAc-(1->4)-[alpha-Neu5Ac-(2->3)]-beta-D-Gal-(1->4)-beta-D-Glc-(1<->1')-Cer <=> UDP-N-acetyl-alpha-D-galactosamine + alpha-N-acetylneuraminyl-(2->3)-alpha-D-galactosyl-(1->4)-beta-D-glucosyl-(1<->1)-ceramide | intracellular | 2.4.1.165, 2.4.1.92 | Slin_1285 or Slin_2031 or Slin_3893 or Slin_4336 or Slin_6221 or Slin_6586 | -
MNXR59672_i: N-Acetyl-D-galactosaminyl-(N-acetylneuraminyl)-D-galactosyl-D- glucosylceramide N-acetylhexosaminohydrolase | H2O + beta-D-GalNAc-(1->4)-[alpha-Neu5Ac-(2->3)]-beta-D-Gal-(1->4)-beta-D-Glc-(1<->1')-Cer <=> N-acetyl-D-galactosamine + alpha-N-acetylneuraminyl-(2->3)-alpha-D-galactosyl-(1->4)-beta-D-glucosyl-(1<->1)-ceramide | intracellular | 3.2.1.52 | Slin_1285 or Slin_2031 or Slin_3893 or Slin_4336 or Slin_6221 or Slin_6586 | -